Saccharomyces cerevisiae-O-971.6734299392424 (SandraCastilloPriego/CarveFungi): Terpenoid backbone biosynthesis
Organism: Saccharomyces cerevisiae
11 reactions and 7 genes.
The model file names no subsystems; reactions are grouped by the subsystem or pathway that their identifiers have in BiGG, VMH, KEGG or MetaCyc, so a group may be only a fragment of its pathway.

1. (R)-Mevalonate:NADP+ oxidoreductase (CoA acylating) (1.1.1.34) (UF00130_C)
   2 H+ + (S)-3-hydroxy-3-methylglutaryl-CoA + 2 NADPH(4-) -> coenzyme A(4-) + (R)-mevalonate + 2 NADP(3-)  (cytosol)
   Genes: NP_013636.1

2. ATP:(R)-mevalonate 5-phosphotransferase (2.7.1.36) (UF01335_C)
   ATP(4-) + (R)-mevalonate -> (R)-5-phosphonatomevalonate(3-) + ADP(3-) + H+  (cytosol)
   Genes: NP_013935.1

3. ATP:(R)-5-phosphomevalonate phosphotransferase (2.7.4.2) (UF01416_C)
   (R)-5-phosphonatomevalonate(3-) + ATP(4-) -> (R)-5-diphosphonatomevalonate(4-) + ADP(3-)  (cytosol)
   Genes: NP_013947.1

4. ATP:(R)-5-diphosphomevalonate carboxy-lyase (adding ATP) (4.1.1.33) (UF01893_C)
   (R)-5-diphosphonatomevalonate(4-) + ATP(4-) -> ADP(3-) + CO2 + isopentenyl diphosphate + phosphate  (cytosol)
   Genes: NP_014441.1

5. Dimethylallyl-diphosphate:isopentenyl-diphosphate dimethylallyltranstransferase (2.5.1.1) (UF01149_C)
   dimethylallyl diphosphate + isopentenyl diphosphate -> geranyl diphosphate(3-) + diphosphate(3-)  (cytosol)
   Genes: NP_015256.1 or NP_012368.1

6. Geranyl-diphosphate:isopentenyl-diphosphate geranyltrans-transferase (2.5.1.10) (UF01150_C), EC 2.5.1.87
   geranyl diphosphate(3-) + isopentenyl diphosphate -> 2-trans,6-trans-farnesyl diphosphate(3-) + diphosphate(3-)  (cytosol)
   Genes: NP_015256.1 or NP_012368.1

7. trans.trans-Farnesyl-diphosphate:isopentenyl-diphosphate farnesyltranstransferase (2.5.1.29) (UF01157_C), EC 2.5.1.87
   2-trans,6-trans-farnesyl diphosphate(3-) + isopentenyl diphosphate -> geranylgeranyl diphosphate(3-) + diphosphate(3-)  (cytosol)
   Genes: NP_015256.1

8. geranylgeranyl-diphosphate:isopentenyl-diphosphate transferase (adding 2 isopentenyl units) (2.5.1.82) (UF01175_C)
   geranylgeranyl diphosphate(3-) + 2 isopentenyl diphosphate -> all-trans-hexaprenyl diphosphate + 2 diphosphate(3-)  (cytosol)

9. (2E.6E)-farnesyl-diphosphate:isopentenyl-diphosphate farnesyltranstransferase (adding 3 isopentenyl units) (2.5.1.83) (UF01176_C)
   2-trans,6-trans-farnesyl diphosphate(3-) + 3 isopentenyl diphosphate -> all-trans-hexaprenyl diphosphate + 3 diphosphate(3-)  (cytosol)

10. Isopentenyl-diphosphate delta3-delta2-isomerase (5.3.3.2) (UF02175_C)
   isopentenyl diphosphate <-> dimethylallyl diphosphate  (cytosol)
   Genes: NP_015208.1

11. trans.trans-Farnesyl-diphosphate:isopentenyl-diphosphate farnesyltranstransferase (2.5.1.29) (UF01157_R), EC 2.5.1.87
   2-trans,6-trans-farnesyl diphosphate(3-) + isopentenyl diphosphate -> geranylgeranyl diphosphate(3-) + diphosphate(3-)  (endoplasmic reticulum)